Streptomycin biosynthesis in Rhodococcoides fascians D188
Subsystem of KBase model GCF_001620305.1, a genome-scale metabolic model of Rhodococcoides fascians D188. It holds 5 reactions and 7 genes.
The model file names no subsystems; reactions are grouped by the subsystem or pathway that their identifiers have in BiGG, VMH, KEGG or MetaCyc, so a group may be only a fragment of its pathway.

1. dTTP:alpha-D-glucose-1-phosphate thymidylyltransferase, EC 2.7.7.24
   Glucose-1-phosphate + TTP <=> PPi + dTDPglucose  (cytosol)
   Genes: A3L23_RS06145 and A3L23_RS10075
   KEGG R02328

2. dTDPglucose 4,6-hydro-lyase, EC 4.2.1.46
   dTDPglucose => H2O + dTDP-4-oxo-6-deoxy-D-glucose  (cytosol)
   Genes: A3L23_RS10095
   KEGG R06513

3. dTDP-4-dehydro-6-deoxy-D-glucose 3,5-epimerase, EC 5.1.3.13
   dTDP-4-oxo-6-deoxy-D-glucose <=> dTDP-4-oxo-L-rhamnose  (cytosol)
   Genes: A3L23_RS10070 and A3L23_RS06140
   KEGG R06514

4. dTDP-6-deoxy-L-mannose:NADP+ 4-oxidoreductase, EC 1.1.1.133
   NADP + dTDP-rhamnose <=> NADPH + H+ + dTDP-4-oxo-L-rhamnose  (cytosol)
   Genes: A3L23_RS00255
   KEGG R02777

5. 1D-myo-Inositol 3-phosphate phosphohydrolase, EC 3.1.3.25
   H2O + Inositol 3-phosphate => Phosphate + L-Inositol  (cytosol)
   Genes: A3L23_RS22100
   KEGG R01187

Genes: A3L23_RS10070, A3L23_RS06140, A3L23_RS10095, A3L23_RS06145, A3L23_RS10075, A3L23_RS22100, A3L23_RS00255